. (ModelSEED/MicrobiomeNotebooks): Valine, leucine and isoleucine biosynthesis
Organism: Anaerofustis stercorihominis DSM 17244
13 reactions and 8 genes.
The model file names no subsystems; reactions are grouped by the subsystem or pathway that their identifiers have in BiGG, VMH, KEGG or MetaCyc, so a group may be only a fragment of its pathway.

reaction | equation | compartment | EC | gene rule | PMID
(R)-2,3-Dihydroxy-3-methylpentanoate:NADP+ oxidoreductase (isomerizing) | NADP + 2,3-Dihydroxy-3-methylvalerate <=> NADPH + H+ + (R)-3-Hydroxy-3-methyl-2-oxopentanoate | cytosol | 1.1.1.86 | HBFGKM_00070 or HBFGKM_00070 or HBFGKM_00070 | -
(S)-2-Aceto-2-hydroxybutanoate:NADP+ oxidoreductase (isomerizing) | 2-Aceto-2-hydroxybutanoate <=> (R)-3-Hydroxy-3-methyl-2-oxopentanoate | cytosol | 1.1.1.86, 5.4.99.3 | HBFGKM_00070 or HBFGKM_00070 or HBFGKM_00070 | -
3-Isopropylmalate hydro-lyase | 3-Isopropylmalate <=> H2O + 2-Isopropylmaleate | cytosol | 4.2.1.33 | HBFGKM_04160 and HBFGKM_04155 | -
2-Isopropylmalate hydro-lyase | 2-Isopropylmalate <=> H2O + 2-Isopropylmaleate | cytosol | 4.2.1.33 | HBFGKM_04160 or HBFGKM_04155 | -
3-Isopropylmalate:NAD+ oxidoreductase | NAD + 3-Isopropylmalate <=> NADH + H+ + 2-isopropyl-3-oxosuccinate | cytosol | 1.1.1.85 | HBFGKM_04165 | -
2-Oxo-4-methyl-3-carboxypentanoate decarboxylation | H+ + 2-isopropyl-3-oxosuccinate => CO2 + 4MOP | cytosol | - | - | -
(R)-2,3-Dihydroxy-3-methylpentanoate hydro-lyase | 2,3-Dihydroxy-3-methylvalerate => H2O + 3MOP | cytosol | 4.2.1.9 | HBFGKM_00065 | -
(2R,3S)-3-methylmalate:NAD+ oxidoreductase | NADH + CO2 + 2-Oxobutyrate <=> NAD + D-erythro-3-Methylmalate | cytosol | 1.1.1.85 | HBFGKM_04165 | -
(R)-2,3-Dihydroxy-3-methylbutanoate:NADP+ oxidoreductase (isomerizing) | NADP + 2,3-Dihydroxy-isovalerate <=> NADPH + H+ + 2-Oxo-3-hydroxyisovalerate | cytosol | 1.1.1.86 | HBFGKM_00070 or HBFGKM_00070 or HBFGKM_00070 | -
pyruvate:2-oxobutanoate acetaldehydetransferase (decarboxylating) | Pyruvate + H+ + 2-Oxobutyrate => CO2 + 2-Aceto-2-hydroxybutanoate | cytosol | 2.2.1.6 | HBFGKM_00075 and HBFGKM_00080 | -
pyruvate:pyruvate acetaldehydetransferase (decarboxylating) | 2 Pyruvate + H+ => CO2 + (2S)-2-hydroxy-2-methyl-3-oxobutanoate | cytosol | 2.2.1.6, 4.1.3.18 | HBFGKM_00075 and HBFGKM_00080 | -
(R)-2,3-Dihydroxy-3-methylbutanoate hydro-lyase | (2R)-2,3-dihydroxy-3-methylbutanoate => H2O + 3-Methyl-2-oxobutanoate | cytosol | 4.2.1.9 | HBFGKM_00065 | -
acetyl-CoA:3-methyl-2-oxobutanoate C-acetyltransferase (thioester-hydrolysing, carboxymethyl-forming) | H2O + Acetyl-CoA + 3-Methyl-2-oxobutanoate => CoA + H+ + 2-Isopropylmalate | cytosol | 2.3.3.13, 4.1.3.12 | HBFGKM_04150 | -

Genes: HBFGKM_04150, HBFGKM_00070, HBFGKM_04160, HBFGKM_04155, HBFGKM_04165, HBFGKM_00065, HBFGKM_00075, HBFGKM_00080